Lactobacillus reuteri strain 117r (Tjmoutinho/Lactobacillus): Alanine, aspartate and glutamate metabolism
Organism: Limosilactobacillus reuteri
9 reactions and 9 genes.
The model file names no subsystems; reactions are grouped by the subsystem or pathway that their identifiers have in BiGG, VMH, KEGG or MetaCyc, so a group may be only a fragment of its pathway.

- H2O + NADP + 4-Oxobutanoate -> NADPH + Succinate + 2 H+ in the cytosol. Succinate-semialdehyde:NADP+ oxidoreductase (EC 1.2.1.16, 1.2.1.79), encoded by 1598_._324_._peg_._10.
- ATP + NH3 + L-Aspartate -> PPi + AMP + 2 H+ + L-Asparagine in the cytosol. L-Aspartate:ammonia ligase (AMP-forming) (EC 6.3.1.1, 6.3.5.4), encoded by 1598_._324_._peg_._243.
- H2O + NAD + 4-Oxobutanoate -> NADH + Succinate + 2 H+ in the cytosol. Succinate-semialdehyde:NAD+ oxidoreductase (EC 1.2.1.16, 1.2.1.24), encoded by 1598_._324_._peg_._10.
- H2O + 2 ATP + CO2 + NH3 <-> 2 ADP + Phosphate + 3 H+ + Carbamoylphosphate in the cytosol. Carbon-dioxide:ammonia ligase (ADP-forming,carbamate-phosphorylating) (EC 6.3.4.16, 6.3.4.16-), encoded by 1598_._324_._peg_._1994.
- 2-Oxoglutarate + L-Aspartate <-> L-Glutamate + Oxaloacetate in the cytosol. L-Aspartate:2-oxoglutarate aminotransferase (EC 2.6.1.1), encoded by 1598_._324_._peg_._2062 or 1598_._324_._peg_._449.
- ATP + NH3 + L-Glutamate -> ADP + Phosphate + L-Glutamine + H+ in the cytosol. L-Glutamate:ammonia ligase (ADP-forming) (EC 6.3.1.2), encoded by 1598_._324_._peg_._1311.
- H2O + L-Glutamine -> NH3 + L-Glutamate in the cytosol. L-Glutamine amidohydrolase (EC 3.5.1.2, 3.5.1.38, 6.3.5.4), encoded by 1598_._324_._peg_._1153.
- ATP + L-Aspartate + Citrulline <-> PPi + AMP + 2 H+ + L-Argininosuccinate in the cytosol. L-Citrulline:L-aspartate ligase (AMP-forming) (EC 6.3.4.5), encoded by 1598_._324_._peg_._1109.
- L-Argininosuccinate <-> L-Arginine + Fumarate in the cytosol. 2-(Nomega-L-arginino)succinate arginine-lyase (fumarate-forming) (EC 4.3.2.1), encoded by 1598_._324_._peg_._1108.

Genes: 1598_._324_._peg_._10, 1598_._324_._peg_._1108, 1598_._324_._peg_._243, 1598_._324_._peg_._1311, 1598_._324_._peg_._1994, 1598_._324_._peg_._1153, 1598_._324_._peg_._2062, 1598_._324_._peg_._449, 1598_._324_._peg_._1109